Valine, leucine and isoleucine degradation in Shewanella baltica (strain OS185)
Subsystem of Path2Models BMID000000141705, a genome-scale metabolic model of Shewanella baltica (strain OS185). It holds 33 reactions and 32 genes.
The model assigns no subsystems; reactions are grouped by the KEGG pathway of their KEGG reaction, so a group may be only a fragment of its pathway. Arrows are two-way because the pipeline did not curate directions.

1. succinyl-CoA:acetoacetate CoA-transferase, EC 2.8.3.5
   acetoacetate + succinyl-CoA(5-) <=> acetoacetyl-CoA(4-) + succinate(2-)  (intracellular)
   Genes: Shew185_2851 or Shew185_2852
   KEGG R00410

2. Acetyl-CoA:acetyl-CoA C-acetyltransferase, EC 2.3.1.16, 2.3.1.9
   CoA + acetoacetyl-CoA(4-) <=> 2 acetyl-CoA(4-)  (intracellular)
   Genes: Shew185_1489
   KEGG R00238

3. (S)-3-hydroxy-3-methylglutaryl-CoA acetoacetate-lyase (acetyl-CoA-forming), EC 4.1.3.4
   acetoacetate + acetyl-CoA(4-) <=> (3S)-3-hydroxy-3-methylglutaryl-CoA(5-)  (intracellular)
   Genes: Shew185_2850
   KEGG R01360

4. (S)-3-Hydroxy-3-methylglutaryl-CoA hydro-lyase (trans-3-methylglutaconyl-CoA-forming), EC 4.2.1.18
   H2O + 3-methylglutaconyl-CoA <=> (3S)-3-hydroxy-3-methylglutaryl-CoA(5-)  (intracellular)
   Genes: Shew185_2848
   KEGG R02085

5. acetyl-CoA:propanoyl-CoA 2-C-acetyltransferase, EC 2.3.1.16, 2.3.1.9
   CoA + 2-methylacetoacetyl-CoA(4-) <=> acetyl-CoA(4-) + propionyl-CoA(4-)  (intracellular)
   Genes: Shew185_0015 or Shew185_2781
   KEGG R00927

6. (S)-Methylmalonate semialdehyde:NAD+ oxidoreductase (CoA-propanoylating), EC 1.2.1.27
   CoA + NAD(+) + (S)-methylmalonate semialdehyde <=> NADH(2-) + CO(2) + propionyl-CoA(4-)  (intracellular)
   Genes: Shew185_1151 or Shew185_1490
   KEGG R00935

7. R07603, EC 1.2.4.4
   2 H(+) + (S)-3-methyl-2-oxovalerate + Thiamine diphosphate <=> CO(2) + 2-Methyl-1-hydroxybutyl-TPP  (intracellular)
   Genes: Shew185_2149 or Shew185_2150 or Shew185_2151 or Shew185_3932
   KEGG R07603

8. R07604, EC 1.2.4.4
   H(+) + [Dihydrolipoyllysine-residue (2-methylpropanoyl)transferase] S-(2-methylbutanoyl)dihydrolipoyllysine + Thiamine diphosphate <=> 2-Methyl-1-hydroxybutyl-TPP + Enzyme N6-(lipoyl)lysine  (intracellular)
   Genes: Shew185_2149 or Shew185_2150 or Shew185_2151 or Shew185_3932
   KEGG R07604

9. enzyme N6-(dihydrolipoyl)lysine:NAD+ oxidoreductase, EC 1.8.1.4
   H(+) + NADH(2-) + Enzyme N6-(lipoyl)lysine <=> dihydrolipoylprotein + NAD(+)  (intracellular)
   Genes: Shew185_3932 or Shew185_2507 or Shew185_2508 or Shew185_2149 or Shew185_2150 or Shew185_2151 or Shew185_3933 or Shew185_3934
   KEGG R07618

10. (S)-2-methylbutanoyl-CoA:enzyme N6-(dihydrolipoyl)lysine S-(2-methylbutanoyl)transferase, EC 2.3.1.168
   dihydrolipoylprotein + 2-methylbutanoyl-CoA <=> CoA + [Dihydrolipoyllysine-residue (2-methylpropanoyl)transferase] S-(2-methylbutanoyl)dihydrolipoyllysine  (intracellular)
   Genes: Shew185_2151 or Shew185_2149 or Shew185_2150 or Shew185_3932
   KEGG R03174

11. 2-methylpropanoyl-CoA:enzyme N6-(dihydrolipoyl)lysine S-(2-methylpropanoyl)transferase, EC 2.3.1.168
   dihydrolipoylprotein + isobutyryl-CoA <=> CoA + [Dihydrolipoyllysine-residue (2-methylpropanoyl)transferase] S-(2-methylpropanoyl)dihydrolipoyllysine  (intracellular)
   Genes: Shew185_2151
   KEGG R02662

12. R07600, EC 1.2.4.4
   H(+) + [Dihydrolipoyllysine-residue (2-methylpropanoyl)transferase] S-(2-methylpropanoyl)dihydrolipoyllysine + Thiamine diphosphate <=> 2-Methyl-1-hydroxypropyl-TPP + Enzyme N6-(lipoyl)lysine  (intracellular)
   Genes: Shew185_2149 or Shew185_2150
   KEGG R07600

13. R07599, EC 1.2.4.4
   2 H(+) + 3-methyl-2-oxobutanoate + Thiamine diphosphate <=> CO(2) + 2-Methyl-1-hydroxypropyl-TPP  (intracellular)
   Genes: Shew185_2149 or Shew185_2150
   KEGG R07599

14. R07601, EC 1.2.4.4
   2 H(+) + 4-methyl-2-oxopentanoate + Thiamine diphosphate <=> CO(2) + 3-Methyl-1-hydroxybutyl-TPP  (intracellular)
   Genes: Shew185_2149 or Shew185_2150
   KEGG R07601

15. R07602, EC 1.2.4.4
   H(+) + [Dihydrolipoyllysine-residue (2-methylpropanoyl)transferase] S-(3-methylbutanoyl)dihydrolipoyllysine + Thiamine diphosphate <=> 3-Methyl-1-hydroxybutyl-TPP + Enzyme N6-(lipoyl)lysine  (intracellular)
   Genes: Shew185_2149 or Shew185_2150
   KEGG R07602

16. 3-methylbutanoyl-CoA:enzyme N6-(dihydrolipoyl)lysine S-(3-methylbutanoyl)transferase, EC 2.3.1.168
   dihydrolipoylprotein + isovaleryl-CoA <=> CoA + [Dihydrolipoyllysine-residue (2-methylpropanoyl)transferase] S-(3-methylbutanoyl)dihydrolipoyllysine  (intracellular)
   Genes: Shew185_2151
   KEGG R04097

17. (3R)-beta-leucine:NAD+ oxidoreductase(deaminating), EC 1.4.1.9
   H2O + (3R)-beta-leucine zwitterion + NAD(+) <=> H(+) + NADH(2-) + NH4(+) + 3-oxo-4-methylpentanoate  (intracellular)
   Genes: Shew185_2476
   KEGG R03960

18. L-leucine:NAD+ oxidoreductase (deaminating), EC 1.4.1.9
   H(+) + NADH(2-) + NH4(+) + 4-methyl-2-oxopentanoate <=> L-leucine zwitterion + H2O + NAD(+)  (intracellular)
   Genes: Shew185_2476 or Shew185_4027
   KEGG R01088

19. L-Leucine:2-oxoglutarate aminotransferase, EC 2.6.1.42, 2.6.1.6, 2.6.1.67
   4-methyl-2-oxopentanoate + L-glutamate <=> L-leucine zwitterion + 2-oxoglutarate  (intracellular)
   Genes: Shew185_4027 or Shew185_2476 or MetaCyc_GJ99_4159_MONOMER
   KEGG R01090

20. L-Valine:2-oxoglutarate aminotransferase, EC 2.6.1.42, 2.6.1.6
   3-methyl-2-oxobutanoate + L-glutamate <=> L-valine zwitterion + 2-oxoglutarate  (intracellular)
   Genes: Shew185_4027 or Shew185_2136 or Shew185_2476 or MetaCyc_GJ99_4159_MONOMER
   KEGG R01214

21. L-Isoleucine:2-oxoglutarate aminotransferase, EC 2.6.1.42, 2.6.1.67
   2-oxoglutarate + L-isoleucine zwitterion <=> (S)-3-methyl-2-oxovalerate + L-glutamate  (intracellular)
   Genes: Shew185_4027 or Shew185_2476 or MetaCyc_GJ99_4159_MONOMER
   KEGG R02199

22. L-Isoleucine:oxygen oxidoreductase (deaminating), EC 1.4.3.2
   H2O + L-isoleucine zwitterion + dioxygen <=> NH4(+) + hydrogen peroxide + (S)-3-methyl-2-oxovalerate  (intracellular)
   Genes: Shew185_4027
   KEGG R02197

23. L-Valine:NAD+ oxidoreductase(deaminating), EC 1.4.1.23, 1.4.1.9
   H(+) + NADH(2-) + NH4(+) + 3-methyl-2-oxobutanoate <=> L-valine zwitterion + H2O + NAD(+)  (intracellular)
   Genes: Shew185_2476 or Shew185_2136 or Shew185_4027
   KEGG R01434

24. 3-Hydroxy-2-methylpropanoate:NAD+ oxidoreductase, EC 1.1.1.31, 1.1.1.35
   3-hydroxy-2-isobutyrate + NAD(+) <=> H(+) + NADH(2-) + (S)-methylmalonate semialdehyde  (intracellular)
   Genes: Shew185_0016 or Shew185_2780 or Shew185_1494 or MetaCyc_GJ99_1530_MONOMER
   KEGG R05066

25. (S)-Methylmalonate semialdehyde:NAD+ oxidoreductase, EC 1.2.1.3
   H2O + NAD(+) + (S)-methylmalonate semialdehyde <=> 2 H(+) + NADH(2-) + methylmalonate(2-)  (intracellular)
   Genes: Shew185_0248
   KEGG R03869

26. (2S,3S)-3-hydroxy-2-methylbutanoyl-CoA:NAD+ oxidoreductase, EC 1.1.1.178, 1.1.1.35
   H(+) + NADH(2-) + 2-methylacetoacetyl-CoA(4-) <=> (2S,3S)-3-hydroxy-2-methylbutanoyl-CoA(4-) + NAD(+)  (intracellular)
   Genes: Shew185_0016 or Shew185_2780
   KEGG R04203

27. (2S,3S)-3-Hydroxy-2-methylbutanoyl-CoA hydro-liase, EC 4.2.1.17
   H2O + 2-methylbut-2-enoyl-CoA <=> (2S,3S)-3-hydroxy-2-methylbutanoyl-CoA(4-)  (intracellular)
   Genes: Shew185_0016 or Shew185_2780
   KEGG R04204

28. L-3-amino-isobutanoate:2-oxoglutarate aminotransferase, EC 2.6.1.22
   2-oxoglutarate + (S)-3-aminoisobutyric acid zwitterion <=> L-glutamate + (S)-methylmalonate semialdehyde  (intracellular)
   Genes: Shew185_1172 or MetaCyc_GJ99_1206_MONOMER
   KEGG R04188

29. L-Alanine:3-oxopropanoate aminotransferase, EC 2.6.1.18
   L-alanine zwitterion + (S)-methylmalonate semialdehyde <=> (S)-3-aminoisobutyric acid zwitterion + pyruvate  (intracellular)
   Genes: Shew185_1152
   KEGG R04187

30. 3-Methylcrotonoyl-CoA:carbon-dioxide ligase (ADP-forming), EC 6.4.1.4
   H(+) + ADP + phosphate + 3-methylglutaconyl-CoA <=> ATP + 3-methylbut-2-enoyl-CoA + bicarbonate  (intracellular)
   Genes: Shew185_2847 or Shew185_2849
   KEGG R04138

31. 3-Hydroxyisopentyl-CoA hydro-lyase, EC 4.2.1.17
   H2O + 3-methylbut-2-enoyl-CoA <=> 3-hydroxyisovaleryl-CoA  (intracellular)
   Genes: Shew185_0016 or Shew185_2780
   KEGG R04137

32. 3-methylbutanoyl-CoA:(acceptor) 2,3-oxidoreductase, EC 1.3.8.4, 1.3.8.7, 1.3.99.10, 1.3.99.3
   H(+) + isovaleryl-CoA + FAD <=> H(+) + FADH2 + 3-methylbut-2-enoyl-CoA  (intracellular)
   Genes: Shew185_2846
   KEGG R04095

33. (S)-3-Hydroxyisobutyryl-CoA hydro-lyase, EC 4.2.1.17
   H2O + methacrylyl-CoA <=> (S)-3-hydroxyisobutyryl-CoA  (intracellular)
   Genes: Shew185_0016 or Shew185_2780
   KEGG R04224